Biosynthesis of cofactors - Mycobacterium stomatepiae (part 1 of 2)
KEGG pathway msto01240
Organism: Mycobacterium stomatepiae (Prokaryotes > Bacteria > Actinomycetota > Mycobacterium)
Derived from the reference map by orthology, which does not show that the pathway is active here.
Class: Pathway map

## Cobalamin biosynthesis, cobyrinate a,c-diamide => cobalamin (module M00122, complete in this genome)
Step 1: Cob(II)yrinate a,c diamide => Adenosyl cobyrinate a,c diamide. 2 ATP + 2 Cob(II)yrinate a,c diamide + [Reduced NADPH---hemoprotein reductase] <=> 2 Triphosphate + 2 Adenosyl cobyrinate a,c diamide + [Oxidized NADPH---hemoprotein reductase] (R12184, EC 2.5.1.17). Catalysed by cob(I)alamin adenosyltransferase: MSTO_54330; cob(I)alamin adenosyltransferase: cobO (MSTO_17140).
Step 2: Adenosyl cobyrinate a,c diamide => Adenosyl cobyrinate hexaamide. Adenosyl cobyrinate a,c diamide + 4 L-Glutamine + 4 ATP + 4 H2O <=> Adenosyl cobyrinate hexaamide + 4 L-Glutamate + 4 Orthophosphate + 4 ADP (R05225, EC 6.3.5.10). Catalysed by adenosylcobyric acid synthase: cobQ (MSTO_17470).
Step 3: Adenosyl cobyrinate hexaamide => Adenosyl cobinamide. ATP + Adenosyl cobyrinate hexaamide + (R)-1-Aminopropan-2-ol <=> ADP + Orthophosphate + Adenosyl cobinamide (R07302, EC 6.3.1.10). Catalysed by adenosylcobinamide-phosphate synthase: cobD (MSTO_01410).
Step 4: Adenosyl cobinamide => Adenosyl cobinamide phosphate. Adenosyl cobinamide + ATP <=> Adenosyl cobinamide phosphate + ADP (R05221, EC 2.7.1.156). Catalysed by adenosylcobinamide kinase / adenosylcobinamide-phosphate guanylyltransferase: cobU (MSTO_01890). Alternatively: Adenosyl cobinamide + GTP <=> Adenosyl cobinamide phosphate + GDP (R06558, EC 2.7.1.156). Catalysed by adenosylcobinamide kinase / adenosylcobinamide-phosphate guanylyltransferase: cobU.
* Alternative to steps 3-4: Adenosyl cobyrinate hexaamide => Adenosyl cobinamide phosphate. Adenosyl cobyrinate hexaamide + D-1-Aminopropan-2-ol O-phosphate + ATP <=> Adenosyl cobinamide phosphate + ADP + Orthophosphate (R06529, EC 6.3.1.10). Catalysed by adenosylcobinamide-phosphate synthase: cobD.
Step 5: Adenosyl cobinamide phosphate => Adenosine-GDP-cobinamide. Adenosyl cobinamide phosphate + GTP <=> Adenosine-GDP-cobinamide + Diphosphate (R05222, EC 2.7.7.62). Catalysed by adenosylcobinamide kinase / adenosylcobinamide-phosphate guanylyltransferase: cobU.
Step 6: New starting compound: Dimethylbenzimidazole => N1-(5-Phospho-alpha-D-ribosyl)-5,6-dimethylbenzimidazole. Nicotinate D-ribonucleotide + Dimethylbenzimidazole <=> Nicotinate + N1-(5-Phospho-alpha-D-ribosyl)-5,6-dimethylbenzimidazole + H+ (R04148, EC 2.4.2.21). Catalysed by nicotinate-nucleotide--dimethylbenzimidazole phosphoribosyltransferase: cobT (MSTO_01880).
Step 7: N1-(5-Phospho-alpha-D-ribosyl)-5,6-dimethylbenzimidazole => alpha-Ribazole. N1-(5-Phospho-alpha-D-ribosyl)-5,6-dimethylbenzimidazole + H2O <=> alpha-Ribazole + Orthophosphate (R04594, EC 3.1.3.73). Catalysed by ribonuclease H / adenosylcobalamin/alpha-ribazole phosphatase: MSTO_01500.
Step 8: Adenosine-GDP-cobinamide + alpha-Ribazole => Cobamide coenzyme. Cobamide coenzyme + GMP <=> Adenosine-GDP-cobinamide + alpha-Ribazole (R05223, EC 2.7.8.26). Catalysed by adenosylcobinamide-GDP ribazoletransferase: cobS (MSTO_01870).

## Heme biosynthesis, bacteria, glutamyl-tRNA => coproporphyrin III => heme (module M00926, complete in this genome)
Step 1: L-Glutamyl-tRNA(Glu) => (S)-4-Amino-5-oxopentanoate. L-Glutamyl-tRNA(Glu) + NADPH + H+ <=> (S)-4-Amino-5-oxopentanoate + tRNA(Glu) + NADP+ (R04109, EC 1.2.1.70). Catalysed by glutamyl-tRNA reductase: hemA (MSTO_31330).
Step 2: (S)-4-Amino-5-oxopentanoate => 5-Aminolevulinate. 5-Aminolevulinate <=> (S)-4-Amino-5-oxopentanoate (R02272, EC 5.4.3.8). Catalysed by glutamate-1-semialdehyde 2,1-aminomutase: hemL (MSTO_31170).
Step 3: 5-Aminolevulinate => Porphobilinogen. 2 5-Aminolevulinate <=> Porphobilinogen + 2 H2O (R00036, EC 4.2.1.24). Catalysed by porphobilinogen synthase: hemB (MSTO_31300).
Step 4: Porphobilinogen => Hydroxymethylbilane. 4 Porphobilinogen + H2O <=> Hydroxymethylbilane + 4 Ammonia (R00084, EC 2.5.1.61). Catalysed by hydroxymethylbilane synthase: hemC (MSTO_31320).
Step 5: Hydroxymethylbilane => Uroporphyrinogen III. Hydroxymethylbilane <=> Uroporphyrinogen III + H2O (R03165, EC 4.2.1.75). Catalysed by uroporphyrinogen-III synthase: MSTO_34340; uroporphyrinogen III methyltransferase / synthase: hemD (MSTO_31310).
Step 6: Uroporphyrinogen III => Coproporphyrinogen III. Uroporphyrinogen III <=> Coproporphyrinogen III + 4 CO2 (R03197, EC 4.1.1.37). Catalysed by uroporphyrinogen decarboxylase: hemE (MSTO_15490).
Step 7: Coproporphyrinogen III => Coproporphyrin III. Coproporphyrinogen III + 3 Oxygen <=> Coproporphyrin III + 3 Hydrogen peroxide (R04178, EC 1.3.3.15). Catalysed by protoporphyrinogen/coproporphyrinogen III oxidase: hemY (MSTO_15480), MSTO_60160.
Step 8: Coproporphyrin III => Fe-coproporphyrin III. Fe-coproporphyrin III + 2 H+ <=> Coproporphyrin III + Fe2+ (R11329, EC 4.99.1.9). Catalysed by protoporphyrin/coproporphyrin ferrochelatase: hemH (MSTO_12220).
Step 9: Fe-coproporphyrin III => Heme. Fe-coproporphyrin III + 2 Hydrogen peroxide <=> Heme + 2 CO2 + 4 H2O (R11522, EC 1.3.98.5). Catalysed by hydrogen peroxide-dependent heme synthase: MSTO_15470.

## Siroheme biosynthesis, glutamyl-tRNA => siroheme (module M00846, complete in this genome)
Step 1: L-Glutamyl-tRNA(Glu) => (S)-4-Amino-5-oxopentanoate. Reaction R04109 (hemA), as in step 1 of module M00926.
Step 2: (S)-4-Amino-5-oxopentanoate => 5-Aminolevulinate. Reaction R02272 (hemL), as in step 2 of module M00926.
Step 3: 5-Aminolevulinate => Porphobilinogen. Reaction R00036 (hemB), as in step 3 of module M00926.
Step 4: Porphobilinogen => Hydroxymethylbilane. Reaction R00084 (hemC), as in step 4 of module M00926.
Step 5: Hydroxymethylbilane => Uroporphyrinogen III. Reaction R03165 (MSTO_34340, hemD), as in step 5 of module M00926.
Step 6: Uroporphyrinogen III => Precorrin 2. 2 S-Adenosyl-L-methionine + Uroporphyrinogen III <=> 2 S-Adenosyl-L-homocysteine + Precorrin 2 (R03194, EC 2.1.1.107). Catalysed by uroporphyrin-III C-methyltransferase / precorrin-2 dehydrogenase / sirohydrochlorin ferrochelatase: cysG (MSTO_17120); uroporphyrinogen III methyltransferase / synthase: hemD.
Step 7: Precorrin 2 => Sirohydrochlorin. Precorrin 2 + NAD+ <=> Sirohydrochlorin + NADH + H+ (R03947, EC 1.3.1.76). Catalysed by uroporphyrin-III C-methyltransferase / precorrin-2 dehydrogenase / sirohydrochlorin ferrochelatase: cysG.
Step 8: Sirohydrochlorin => Siroheme. Siroheme + 2 H+ <=> Fe2+ + Sirohydrochlorin (R02864, EC 4.99.1.4). Catalysed by uroporphyrin-III C-methyltransferase / precorrin-2 dehydrogenase / sirohydrochlorin ferrochelatase: cysG.

## NAD biosynthesis, aspartate => quinolinate => NAD (module M00115, complete in this genome)
Step 1: L-Aspartate => Iminoaspartate. L-Aspartate + Oxygen <=> Iminoaspartate + Hydrogen peroxide (R00481, EC 1.4.3.16). Catalysed by L-aspartate oxidase: nadB (MSTO_11150). Alternatively: L-Aspartate + NAD+ <=> Iminoaspartate + NADH + H+ (R07410, EC 1.4.1.21). Catalysed by aspartate dehydrogenase: nadX (MSTO_48410). Alternatively: L-Aspartate + NADP+ <=> Iminoaspartate + NADPH + H+ (R07407, EC 1.4.1.21). Catalysed by aspartate dehydrogenase: nadX.
Step 2: Iminoaspartate => Quinolinate. Quinolinate + 2 H2O + Orthophosphate <=> Iminoaspartate + Glycerone phosphate (R04292, EC 2.5.1.72). Catalysed by quinolinate synthase: nadA (MSTO_11160).
Step 3: Quinolinate => Nicotinate D-ribonucleotide. Nicotinate D-ribonucleotide + Diphosphate + CO2 <=> Quinolinate + 5-Phospho-alpha-D-ribose 1-diphosphate (R03348, EC 2.4.2.19). Catalysed by nicotinate-nucleotide pyrophosphorylase (carboxylating): nadC (MSTO_11140).
Step 4: Nicotinate D-ribonucleotide => Deamino-NAD+. ATP + Nicotinate D-ribonucleotide <=> Diphosphate + Deamino-NAD+ (R03005, EC 2.7.7.18). Catalysed by nicotinate-nucleotide adenylyltransferase: nadD (MSTO_56880).
Step 5: Deamino-NAD+ => NAD+. ATP + Deamino-NAD+ + L-Glutamine + H2O <=> AMP + Diphosphate + NAD+ + L-Glutamate (R00257, EC 6.3.5.1). Catalysed by NAD+ synthase (glutamine-hydrolysing): nadE (MSTO_56720).

## Pyrimidine ribonucleotide biosynthesis, UMP => UDP/UTP,CDP/CTP (module M00052, complete in this genome)
Step 1: UMP <=> UDP. ATP + UMP <=> ADP + UDP (R00158, EC 2.7.4.22). Catalysed by uridylate kinase: pyrH (MSTO_17620).
Step 2: UDP <=> UTP. ATP + UDP <=> ADP + UTP (R00156, EC 2.7.4.6). Catalysed by nucleoside-diphosphate kinase: ndkA (MSTO_56540).
Step 3: UTP => CTP. ATP + UTP + Ammonia <=> ADP + Orthophosphate + CTP (R00571, EC 6.3.4.2). Catalysed by CTP synthase: pyrG (MSTO_10030). Alternatively: ATP + UTP + L-Glutamine + H2O <=> ADP + Orthophosphate + CTP + L-Glutamate (R00573, EC 6.3.4.2). Catalysed by CTP synthase: pyrG.
Step 4: CTP <=> CDP. ATP + CDP <=> ADP + CTP (R00570, EC 2.7.4.6). Catalysed by nucleoside-diphosphate kinase: ndkA.

## Coenzyme A biosynthesis, pantothenate => CoA (module M00120, complete in this genome)
Step 1: Pantothenate => D-4'-Phosphopantothenate. ATP + Pantothenate <=> ADP + D-4'-Phosphopantothenate (R03018, EC 2.7.1.33). Catalysed by type I pantothenate kinase: coaA (MSTO_51310); type III pantothenate kinase: coaX (MSTO_44230).
Step 2: D-4'-Phosphopantothenate => (R)-4'-Phosphopantothenoyl-L-cysteine. CTP + D-4'-Phosphopantothenate + L-Cysteine <=> CMP + Diphosphate + (R)-4'-Phosphopantothenoyl-L-cysteine (R04231, EC 6.3.2.5). Catalysed by phosphopantothenoylcysteine decarboxylase / phosphopantothenate---cysteine ligase: coaBC (MSTO_13080).
Step 3: (R)-4'-Phosphopantothenoyl-L-cysteine => Pantetheine 4'-phosphate. (R)-4'-Phosphopantothenoyl-L-cysteine <=> Pantetheine 4'-phosphate + CO2 (R03269, EC 4.1.1.36). Catalysed by phosphopantothenoylcysteine decarboxylase / phosphopantothenate---cysteine ligase: coaBC.
Step 4: Pantetheine 4'-phosphate => Dephospho-CoA. ATP + Pantetheine 4'-phosphate <=> Diphosphate + Dephospho-CoA (R03035, EC 2.7.7.3). Catalysed by pantetheine-phosphate adenylyltransferase: coaD (MSTO_18570).
Step 5: Dephospho-CoA => CoA. ATP + Dephospho-CoA <=> ADP + CoA (R00130, EC 2.7.1.24). Catalysed by dephospho-CoA kinase: coaE (MSTO_10750).

## Biotin biosynthesis, pimeloyl-ACP/CoA => biotin (module M00123, complete in this genome)
Step 1: Pimeloyl-[acyl-carrier protein] => 8-Amino-7-oxononanoate. Pimeloyl-[acyl-carrier protein] + L-Alanine <=> 8-Amino-7-oxononanoate + Acyl-carrier protein + CO2 (R10124, EC 2.3.1.47). Catalysed by 8-amino-7-oxononanoate synthase: bioF1 (MSTO_11280).
Step 2: New starting compound: Pimeloyl-CoA => 8-Amino-7-oxononanoate. Pimeloyl-CoA + L-Alanine <=> 8-Amino-7-oxononanoate + CoA + CO2 (R03210, EC 2.3.1.47). Catalysed by 8-amino-7-oxononanoate synthase: bioF1.
Step 3: 8-Amino-7-oxononanoate => 7,8-Diaminononanoate. S-Adenosyl-L-methionine + 8-Amino-7-oxononanoate <=> S-Adenosyl-4-methylthio-2-oxobutanoate + 7,8-Diaminononanoate (R03231, EC 2.6.1.62). Catalysed by adenosylmethionine---8-amino-7-oxononanoate aminotransferase: bioA (MSTO_11290).
Step 4: 7,8-Diaminononanoate => Dethiobiotin. ATP + 7,8-Diaminononanoate + CO2 <=> ADP + Orthophosphate + Dethiobiotin (R03182, EC 6.3.3.3). Catalysed by dethiobiotin synthetase: bioD (MSTO_11270).
Step 5: Dethiobiotin => Biotin. Dethiobiotin + Sulfur donor + 2 S-Adenosyl-L-methionine + 2 e- + 2 H+ <=> Biotin + 2 L-Methionine + 2 5'-Deoxyadenosine (R01078, EC 2.8.1.6). Catalysed by biotin synthase: bioB (MSTO_11210).

## Adenine ribonucleotide biosynthesis, IMP => ADP,ATP (module M00049, complete in this genome)
Step 1: IMP => N6-(1,2-Dicarboxyethyl)-AMP. GTP + IMP + L-Aspartate <=> GDP + Orthophosphate + N6-(1,2-Dicarboxyethyl)-AMP (R01135, EC 6.3.4.4). Catalysed by adenylosuccinate synthase: purA (MSTO_32900).
Step 2: N6-(1,2-Dicarboxyethyl)-AMP => AMP. N6-(1,2-Dicarboxyethyl)-AMP <=> Fumarate + AMP (R01083, EC 4.3.2.2). Catalysed by adenylosuccinate lyase: purB (MSTO_45980).
Step 3: AMP => ADP. ATP + AMP <=> 2 ADP (R00127, EC 2.7.4.3). Catalysed by adenylate kinase: adk (MSTO_28430).
Step 4: ADP => ATP. ATP + NDP <=> ADP + Nucleoside triphosphate (R00331, EC 2.7.4.6). Catalysed by nucleoside-diphosphate kinase: ndkA.

## Pantothenate biosynthesis, valine/L-aspartate => pantothenate (module M00119, complete in this genome)
Step 1: L-Valine <=> 3-Methyl-2-oxobutanoic acid. L-Valine + 2-Oxoglutarate <=> 3-Methyl-2-oxobutanoic acid + L-Glutamate (R01214, EC 2.6.1.42). Catalysed by branched-chain amino acid aminotransferase: ilvE (MSTO_01860).
Step 2: 3-Methyl-2-oxobutanoic acid => 2-Dehydropantoate. 5,10-Methylenetetrahydrofolate + 3-Methyl-2-oxobutanoic acid + H2O <=> Tetrahydrofolate + 2-Dehydropantoate (R01226, EC 2.1.2.11). Catalysed by 3-methyl-2-oxobutanoate hydroxymethyltransferase: panB (MSTO_01580).
Step 3: 2-Dehydropantoate => (R)-Pantoate. Reaction R02472. No gene is listed for this step.
Step 4: New starting compound: L-Aspartate => beta-Alanine. L-Aspartate <=> beta-Alanine + CO2 (R00489, EC 4.1.1.11). Catalysed by aspartate 1-decarboxylase: panD (MSTO_44220).
Step 5: (R)-Pantoate + beta-Alanine => Pantothenate. ATP + (R)-Pantoate + beta-Alanine <=> AMP + Diphosphate + Pantothenate (R02473, EC 6.3.2.1). Catalysed by pantoate--beta-alanine ligase: panC (MSTO_44210).

## Lipoic acid biosynthesis, plants and bacteria, octanoyl-ACP => dihydrolipoyl-E2/H (module M00881, complete in this genome)
Step 1: Octanoyl-[acp] => [Lipoyl-carrier protein E2]-N6-octanoyl-L-lysine. Octanoyl-[acp] + Lipoyl-carrier protein E2 <=> [Lipoyl-carrier protein E2]-N6-octanoyl-L-lysine + Acyl-carrier protein (R12427, EC 2.3.1.181). Catalysed by lipoyl(octanoyl) transferase: lipB (MSTO_01760).
Step 2: [Lipoyl-carrier protein E2]-N6-octanoyl-L-lysine => Enzyme N6-(dihydrolipoyl)lysine. [Lipoyl-carrier protein E2]-N6-octanoyl-L-lysine + [Fe-S] cluster scaffold protein carrying a [4Fe-4S]2+ cluster + 2 S-Adenosyl-L-methionine + 2 Reduced [2Fe-2S] ferredoxin + 8 H+ <=> Enzyme N6-(dihydrolipoyl)lysine + [Fe-S] cluster scaffold protein + 2 Hydrogen sulfide + 4 Fe2+ + 2 L-Methionine + 2 5'-Deoxyadenosine + 2 Oxidized [2Fe-2S] ferredoxin (R12423, EC 2.8.1.8). Catalysed by lipoyl synthase: lipA (MSTO_01750).
Step 3: From the substrate of step 1: Octanoyl-[acp] => [Glycine cleavage system H]-N6-octanoyl-L-lysine. Octanoyl-[acp] + Glycine cleavage system H <=> [Glycine cleavage system H]-N6-octanoyl-L-lysine + Acyl-carrier protein (R12428, EC 2.3.1.181). Catalysed by lipoyl(octanoyl) transferase: lipB.
Step 4: [Glycine cleavage system H]-N6-octanoyl-L-lysine => Dihydrolipoylprotein. [Glycine cleavage system H]-N6-octanoyl-L-lysine + [Fe-S] cluster scaffold protein carrying a [4Fe-4S]2+ cluster + 2 S-Adenosyl-L-methionine + 2 Reduced [2Fe-2S] ferredoxin + 8 H+ <=> Dihydrolipoylprotein + [Fe-S] cluster scaffold protein + 2 Hydrogen sulfide + 4 Fe2+ + 2 L-Methionine + 2 5'-Deoxyadenosine + 2 Oxidized [2Fe-2S] ferredoxin (R12424, EC 2.8.1.8). Catalysed by lipoyl synthase: lipA.

## Cobalamin biosynthesis, aerobic, uroporphyrinogen III => precorrin 2 => cobyrinate a,c-diamide (module M00925, partly present)
Step 1: Uroporphyrinogen III => Precorrin 2. Reaction R03194 (cysG, hemD), as in step 6 of module M00846.
Step 2: Precorrin 2 => Precorrin 3A. S-Adenosyl-L-methionine + Precorrin 2 <=> S-Adenosyl-L-homocysteine + Precorrin 3A + H+ (R03948, EC 2.1.1.130). Catalysed by precorrin-2 C20-methyltransferase / precorrin-3B C17-methyltransferase: cobIJ (MSTO_03380).
Step 3: Precorrin 3A => Precorrin 3B. Precorrin 3A + Oxygen + NADH + H+ <=> Precorrin 3B + NAD+ + H2O (R05217, EC 1.14.13.83). Catalysed by precorrin-3B synthase: cobG (MSTO_03400).
Step 4: Precorrin 3B => Precorrin 4. S-Adenosyl-L-methionine + Precorrin 3B <=> S-Adenosyl-L-homocysteine + Precorrin 4 (R05180, EC 2.1.1.131). Catalysed by precorrin-2 C20-methyltransferase / precorrin-3B C17-methyltransferase: cobIJ.
Step 5: Precorrin 4 => Precorrin 5. S-Adenosyl-L-methionine + Precorrin 4 <=> S-Adenosyl-L-homocysteine + Precorrin 5 (R05181, EC 2.1.1.133). Catalysed by precorrin-4/cobalt-precorrin-4 C11-methyltransferase: cobM (MSTO_03340).
Step 6: Precorrin 5 => Precorrin 6X. Precorrin 6X + Acetate + S-Adenosyl-L-homocysteine <=> Precorrin 5 + S-Adenosyl-L-methionine + H2O (R05219, EC 2.1.1.152). Catalysed by precorrin-6A synthase: cobF (MSTO_49510).
Step 7: Precorrin 6X => Precorrin 6Y. Precorrin 6Y + NADP+ <=> Precorrin 6X + NADPH + H+ (R05150, EC 1.3.1.54). Catalysed by precorrin-6A/cobalt-precorrin-6A reductase: cobK (MSTO_03350).
Step 8: Precorrin 6Y => Precorrin 8X. 2 S-Adenosyl-L-methionine + Precorrin 6Y <=> 2 S-Adenosyl-L-homocysteine + Precorrin 8X + CO2 (R05149, EC 2.1.1.132). Catalysed by precorrin-6B C5,15-methyltransferase / cobalt-precorrin-6B C5,C15-methyltransferase: cobL (MSTO_03330).
Step 9: Precorrin 8X <=> Hydrogenobyrinate (R05177, EC 5.4.99.61). Catalysed by precorrin-8X/cobalt-precorrin-8 methylmutase: cobH (MSTO_03390).
Step 10: Hydrogenobyrinate => Hydrogenobyrinate a,c diamide. Hydrogenobyrinate + 2 L-Glutamine + 2 ATP + 2 H2O <=> Hydrogenobyrinate a,c diamide + 2 Orthophosphate + 2 L-Glutamate + 2 ADP (R05224, EC 6.3.5.9). Catalysed by cobyrinic acid a,c-diamide synthase: cobB_1 (MSTO_17130).
Step 11: Hydrogenobyrinate a,c diamide => Cob(II)yrinate a,c diamide. Hydrogenobyrinate a,c diamide + Cobalt ion + ATP + H2O <=> Cob(II)yrinate a,c diamide + Orthophosphate + ADP + H+ (R05227, EC 6.6.1.2). Catalysed by cobaltochelatase CobN: cobN (MSTO_03450).

## Heme biosynthesis, plants and bacteria, glutamate => heme (module M00121, partly present)
Step 1: L-Glutamate => L-Glutamyl-tRNA(Glu). tRNA(Glu) + L-Glutamate + ATP <=> L-Glutamyl-tRNA(Glu) + Diphosphate + AMP (R05578, EC 6.1.1.17). Catalysed by glutamyl-tRNA synthetase: gltX (MSTO_18890).
Step 2: L-Glutamyl-tRNA(Glu) => (S)-4-Amino-5-oxopentanoate. Reaction R04109 (hemA), as in step 1 of module M00926.
Step 3: (S)-4-Amino-5-oxopentanoate => 5-Aminolevulinate. Reaction R02272 (hemL), as in step 2 of module M00926.
Step 4: 5-Aminolevulinate => Porphobilinogen. Reaction R00036 (hemB), as in step 3 of module M00926.
Step 5: Porphobilinogen => Hydroxymethylbilane. Reaction R00084 (hemC), as in step 4 of module M00926.
Step 6: Hydroxymethylbilane => Uroporphyrinogen III. Reaction R03165 (MSTO_34340, hemD), as in step 5 of module M00926.
Step 7: Uroporphyrinogen III => Coproporphyrinogen III. Reaction R03197 (hemE), as in step 6 of module M00926.
Step 8: Coproporphyrinogen III => Protoporphyrinogen IX. Reaction R03220 or R06895. No gene is listed for this step.
Step 9: Protoporphyrinogen IX => Protoporphyrin. Protoporphyrinogen IX + 3 Oxygen <=> Protoporphyrin + 3 Hydrogen peroxide (R03222, EC 1.3.3.4). Catalysed by protoporphyrinogen/coproporphyrinogen III oxidase: hemY, MSTO_60160.
Step 10: Protoporphyrin => Heme. Protoporphyrin + Fe2+ <=> Heme + 2 H+ (R00310, EC 4.98.1.1). Catalysed by protoporphyrin/coproporphyrin ferrochelatase: hemH.

## Riboflavin biosynthesis, plants and bacteria, GTP => riboflavin/FMN/FAD (module M00125, partly present)
Step 1: GTP => 2,5-Diamino-6-(5-phospho-D-ribosylamino)pyrimidin-4(3H)-one. GTP + 4 H2O <=> Formate + 2,5-Diamino-6-(5-phospho-D-ribosylamino)pyrimidin-4(3H)-one + 2 Orthophosphate (R00425, EC 3.5.4.25). Catalysed by 3,4-dihydroxy 2-butanone 4-phosphate synthase / GTP cyclohydrolase II: ribA1 (MSTO_06160), ribBA (MSTO_12880).
Step 2: 2,5-Diamino-6-(5-phospho-D-ribosylamino)pyrimidin-4(3H)-one => 5-Amino-6-(5'-phosphoribosylamino)uracil. 2,5-Diamino-6-(5-phospho-D-ribosylamino)pyrimidin-4(3H)-one + H2O <=> 5-Amino-6-(5'-phosphoribosylamino)uracil + Ammonia (R03459, EC 3.5.4.26). Catalysed by diaminohydroxyphosphoribosylaminopyrimidine deaminase / 5-amino-6-(5-phosphoribosylamino)uracil reductase: ribG (MSTO_12940).
Step 3: 5-Amino-6-(5'-phosphoribosylamino)uracil => 5-Amino-6-(5'-phospho-D-ribitylamino)uracil. 5-Amino-6-(5'-phospho-D-ribitylamino)uracil + NADP+ <=> 5-Amino-6-(5'-phosphoribosylamino)uracil + NADPH + H+ (R03458, EC 1.1.1.193). Catalysed by diaminohydroxyphosphoribosylaminopyrimidine deaminase / 5-amino-6-(5-phosphoribosylamino)uracil reductase: ribG.
Step 4: 5-Amino-6-(5'-phospho-D-ribitylamino)uracil => 5-Amino-6-(1-D-ribitylamino)uracil. Reaction R07280. No gene is listed for this step.
Step 5: New starting compound: D-Ribulose 5-phosphate => L-3,4-Dihydroxybutan-2-one 4-phosphate. D-Ribulose 5-phosphate <=> L-3,4-Dihydroxybutan-2-one 4-phosphate + Formate (R07281, EC 4.1.99.12). Catalysed by 3,4-dihydroxy 2-butanone 4-phosphate synthase / GTP cyclohydrolase II: ribA1, ribBA.
Step 6: 5-Amino-6-(1-D-ribitylamino)uracil + L-3,4-Dihydroxybutan-2-one 4-phosphate => 6,7-Dimethyl-8-(D-ribityl)lumazine. 5-Amino-6-(1-D-ribitylamino)uracil + L-3,4-Dihydroxybutan-2-one 4-phosphate <=> 6,7-Dimethyl-8-(D-ribityl)lumazine + 2 H2O + Orthophosphate (R04457, EC 2.5.1.78). Catalysed by 6,7-dimethyl-8-ribityllumazine synthase: ribH (MSTO_12870).
Step 7: 6,7-Dimethyl-8-(D-ribityl)lumazine => Riboflavin. 2 6,7-Dimethyl-8-(D-ribityl)lumazine <=> Riboflavin + 5-Amino-6-(1-D-ribitylamino)uracil (R00066, EC 2.5.1.9). Catalysed by riboflavin synthase: ribE (MSTO_12910).
Step 8: Riboflavin => FMN. ATP + Riboflavin <=> ADP + FMN (R00549, EC 2.7.1.26). Catalysed by riboflavin kinase / FMN adenylyltransferase: ribF (MSTO_16590).
Step 9: FMN => FAD. ATP + FMN <=> Diphosphate + FAD (R00161, EC 2.7.7.2). Catalysed by riboflavin kinase / FMN adenylyltransferase: ribF.

## Menaquinone biosynthesis, chorismate (+ polyprenyl-PP) => menaquinol (module M00116, partly present)
Step 1: Chorismate <=> Isochorismate. Reaction R01717. No gene is listed for this step.
Step 2: Isochorismate => 2-Succinyl-5-enolpyruvyl-6-hydroxy-3-cyclohexene-1-carboxylate. Isochorismate + 2-Oxoglutarate <=> 2-Succinyl-5-enolpyruvyl-6-hydroxy-3-cyclohexene-1-carboxylate + CO2 (R08165, EC 2.2.1.9). Catalysed by 2-succinyl-5-enolpyruvyl-6-hydroxy-3-cyclohexene-1-carboxylate synthase: menD (MSTO_30750).
Step 3: 2-Succinyl-5-enolpyruvyl-6-hydroxy-3-cyclohexene-1-carboxylate => (1R,6R)-6-Hydroxy-2-succinylcyclohexa-2,4-diene-1-carboxylate. Reaction R08166. No gene is listed for this step.
Step 4: (1R,6R)-6-Hydroxy-2-succinylcyclohexa-2,4-diene-1-carboxylate => 2-Succinylbenzoate. 2-Succinylbenzoate + H2O <=> (1R,6R)-6-Hydroxy-2-succinylcyclohexa-2,4-diene-1-carboxylate (R04031, EC 4.2.1.113). Catalysed by o-succinylbenzoate synthase: menC (MSTO_30770).
Step 5: 2-Succinylbenzoate => 2-Succinylbenzoyl-CoA. ATP + 2-Succinylbenzoate + CoA <=> AMP + Diphosphate + 2-Succinylbenzoyl-CoA (R04030, EC 6.2.1.26). Catalysed by o-succinylbenzoate---CoA ligase: menE (MSTO_30920).
Step 6: 2-Succinylbenzoyl-CoA => 1,4-Dihydroxy-2-naphthoyl-CoA. 2-Succinylbenzoyl-CoA <=> 1,4-Dihydroxy-2-naphthoyl-CoA + H2O (R07263, EC 4.1.3.36). Catalysed by naphthoate synthase: menB (MSTO_30860).
